One subsystem of AGORA2 Bacteroides sp D1, a genome-scale metabolic model of Bacteroides sp D1, version 2.01: 9 reactions and 12 genes.

- L-Aspartate 4-semialdehyde + Pyruvate ⇌ 4-hydroxy-tetrahydrodipicolinate + Water + proton in the cytosol. 4-hydroxy-tetrahydrodipicolinate synthase, encoded by 556258.5.4072.peg or 556258.5.634.peg.
- 4-hydroxy-tetrahydrodipicolinate + proton + Nicotinamide adenine dinucleotide - reduced ⇌ Water + Nicotinamide adenine dinucleotide + 2,3,4,5-Tetrahydrodipicolinate in the cytosol. 4-hydroxy-tetrahydrodipicolinate reductase, encoded by 556258.5.158.peg.
- LL-2,6-Diaminoheptanedioate + 2-Oxoglutarate ⇌ L-glutamate + Water + proton + 2,3,4,5-Tetrahydrodipicolinate in the cytosol. L,L-diaminopimelate aminotransferase (EC 2.6.1.83), encoded by 556258.5.peg.3722.
- Water + N6-Acetyl-LL-2,6-diaminoheptanedioate ⇌ LL-2,6-Diaminoheptanedioate + Acetate in the cytosol. N-acetyl-L,L-diaminopimelate deacetylase (EC 3.5.1.47), encoded by 556258.5.3721_17.peg.
- LL-2,6-Diaminoheptanedioate ⇌ meso-2,6-Diaminoheptanedioate in the cytosol. diaminopimelate epimerase (EC 5.1.1.7), encoded by 556258.5.3265.peg.
- L-Aspartate 4-semialdehyde + Pyruvate → 2,3-Dihydrodipicolinate + 2 Water + proton in the cytosol. dihydrodipicolinate synthase (EC 4.3.3.7), encoded by 556258.5.peg.2332 or 556258.5.peg.4072 or 556258.5.peg.634.
- 2,3-Dihydrodipicolinate + proton + Nicotinamide adenine dinucleotide phosphate - reduced → Nicotinamide adenine dinucleotide phosphate + 2,3,4,5-Tetrahydrodipicolinate in the cytosol. dihydrodipicolinate reductase (NADPH) (EC 1.3.1.26), encoded by 556258.5.peg.158.
- L-2-Amino-6-oxopimelate → Water + proton + 2,3,4,5-Tetrahydrodipicolinate in the cytosol. L-2-Amino-6-oxopimelate conversion to 2,3,4,5-Tetrahydrodipicolinate (spontaneous), encoded by 556258.5.3722_12.peg.
- L-lysine ⇌ (3S)-3,6-Diaminohexanoate in the cytosol. Lysine 2,3-aminomutase (EC 5.4.3.2), encoded by 556258.5.peg.1946.

Subsystem: Lysine metabolism